Kineococcus radiotolerans SRS30216 (ModelSEED/ProjectNotebooks): Carotenoid biosynthesis
Organism: Kineococcus radiotolerans SRS30216 = ATCC BAA-149
3 reactions and 1 gene.
The model file names no subsystems; reactions are grouped by the subsystem or pathway that their identifiers have in BiGG, VMH, KEGG or MetaCyc, so a group may be only a fragment of its pathway.

1. Geranylgeranyl-diphosphate:geranylgeranyl-diphosphate (rxn01489), EC 2.5.1.32, 2.5.1.99
   2 Geranylgeranyl diphosphate => PPi + Prephytoene diphosphate  (cytosol)
   Genes: peg_2027

2. prephytoene diphosphate:geranylgeranyl-diphosphate (rxn02945), EC 2.5.1.32
   Prephytoene diphosphate => PPi + 15-cis-Phytoene  (cytosol)
   Genes: peg_2027

3. prephytoene diphosphate:geranylgeranyl-diphosphate (rxn05031), EC 2.5.1.32
   Prephytoene diphosphate => PPi + Phytoene  (cytosol)
   Genes: peg_2027